Metabolic pathways - Tepidanaerobacter acetatoxydans Re1 (part 3 of 5)
KEGG pathway tae01100
Organism: Tepidanaerobacter acetatoxydans Re1 (Prokaryotes > Bacteria > Clostridia > Tepidanaerobacter)
Projected from a reference pathway through KEGG orthologs, so not all of it need apply to this organism.
Only part of this genome's gene assignments is listed here.

De novo pyrimidine biosynthesis, glutamine (+ PRPP) => UMP (module M00051, partly present):
1. L-Glutamine <=> Carbamoyl phosphate. 2 ATP + L-Glutamine + HCO3- + H2O <=> 2 ADP + Orthophosphate + L-Glutamate + Carbamoyl phosphate (R00575, EC 6.3.5.5). Catalysed by carbamoyl-phosphate synthase large subunit: pyrAB (TepiRe1_2653).
2. Carbamoyl phosphate <=> N-Carbamoyl-L-aspartate. Carbamoyl phosphate + L-Aspartate <=> Orthophosphate + N-Carbamoyl-L-aspartate (R01397, EC 2.1.3.2). Catalysed by aspartate carbamoyltransferase catalytic subunit: pyrB (TepiRe1_2655).
3. N-Carbamoyl-L-aspartate <=> (S)-Dihydroorotate. (S)-Dihydroorotate + H2O <=> N-Carbamoyl-L-aspartate (R01993, EC 3.5.2.3). Catalysed by dihydroorotase: pyrC (TepiRe1_2654).
4. (S)-Dihydroorotate <=> Orotate. (S)-Dihydroorotate + NAD+ <=> Orotate + H+ + NADH (R01869, EC 1.3.1.14). Catalysed by dihydroorotate dehydrogenase electron transfer subunit: pyrK (TepiRe1_2652); dihydroorotate dehydrogenase (NAD+) catalytic subunit: pyrD (TepiRe1_2651).
5. Orotate + 5-Phospho-alpha-D-ribose 1-diphosphate <=> Orotidine 5'-phosphate. Orotidine 5'-phosphate + Diphosphate <=> Orotate + 5-Phospho-alpha-D-ribose 1-diphosphate (R01870, EC 2.4.2.10). Catalysed by orotate phosphoribosyltransferase: pyrE (TepiRe1_2649).
6. Orotidine 5'-phosphate <=> UMP. Orotidine 5'-phosphate <=> UMP + CO2 (R00965, EC 4.1.1.23). Catalysed by orotidine-5'-phosphate decarboxylase: pyrF (TepiRe1_2650).

Pimeloyl-ACP biosynthesis, BioC-BioH pathway, malonyl-ACP => pimeloyl-ACP (module M00572, partly present):
1. Malonyl-[acyl-carrier protein] <=> Malonyl-[acp] methyl ester. Reaction R09543.
2. Malonyl-[acp] methyl ester <=> 3-Ketoglutaryl-[acp] methyl ester. Malonyl-[acp] methyl ester + Malonyl-[acyl-carrier protein] <=> 3-Ketoglutaryl-[acp] methyl ester + CO2 + Acyl-carrier protein (R10115, EC 2.3.1.179). Catalysed by 3-oxoacyl-[acyl-carrier-protein] synthase II: fabF.
3. 3-Ketoglutaryl-[acp] methyl ester <=> 3-Hydroxyglutaryl-[acp] methyl ester. 3-Ketoglutaryl-[acp] methyl ester + NADPH + H+ <=> 3-Hydroxyglutaryl-[acp] methyl ester + NADP+ (R10116, EC 1.1.1.100). Catalysed by 3-oxoacyl-[acyl-carrier protein] reductase: fabG.
4. 3-Hydroxyglutaryl-[acp] methyl ester <=> Enoylglutaryl-[acp] methyl ester. 3-Hydroxyglutaryl-[acp] methyl ester <=> Enoylglutaryl-[acp] methyl ester + H2O (R10117, EC 4.2.1.59). Catalysed by 3-hydroxyacyl-[acyl-carrier-protein] dehydratase: fabZ.
5. Enoylglutaryl-[acp] methyl ester <=> Glutaryl-[acp] methyl ester. Reaction R10118.
6. Glutaryl-[acp] methyl ester <=> 3-Ketopimeloyl-[acp] methyl ester. Glutaryl-[acp] methyl ester + Malonyl-[acyl-carrier protein] <=> 3-Ketopimeloyl-[acp] methyl ester + CO2 + Acyl-carrier protein (R10119, EC 2.3.1.179). Catalysed by 3-oxoacyl-[acyl-carrier-protein] synthase II: fabF.
7. 3-Ketopimeloyl-[acp] methyl ester <=> 3-Hydroxypimeloyl-[acp] methyl ester. 3-Ketopimeloyl-[acp] methyl ester + NADPH + H+ <=> 3-Hydroxypimeloyl-[acp] methyl ester + NADP+ (R10120, EC 1.1.1.100). Catalysed by 3-oxoacyl-[acyl-carrier protein] reductase: fabG.
8. 3-Hydroxypimeloyl-[acp] methyl ester <=> Enoylpimeloyl-[acp] methyl ester. 3-Hydroxypimeloyl-[acp] methyl ester <=> Enoylpimeloyl-[acp] methyl ester + H2O (R10121, EC 4.2.1.59). Catalysed by 3-hydroxyacyl-[acyl-carrier-protein] dehydratase: fabZ.
9. Enoylpimeloyl-[acp] methyl ester <=> Pimeloyl-[acyl-carrier protein] methyl ester. Reaction R10122.
10. Pimeloyl-[acyl-carrier protein] methyl ester <=> Pimeloyl-[acyl-carrier protein]. Reaction R09725.

UDP-MurNAc biosynthesis, Fru-6P => UDP-MurNAc (module M00995, partly present):
1. D-Fructose 6-phosphate <=> D-Glucosamine 6-phosphate. Reaction R00768.
2. D-Glucosamine 6-phosphate <=> alpha-D-Glucosamine 1-phosphate. alpha-D-Glucosamine 1-phosphate <=> D-Glucosamine 6-phosphate (R02060, EC 5.4.2.10). Catalysed by phosphoglucosamine mutase: glmM (TepiRe1_0361).
3. alpha-D-Glucosamine 1-phosphate <=> N-Acetyl-alpha-D-glucosamine 1-phosphate. Acetyl-CoA + alpha-D-Glucosamine 1-phosphate <=> CoA + N-Acetyl-alpha-D-glucosamine 1-phosphate (R05332, EC 2.3.1.157). Catalysed by bifunctional UDP-N-acetylglucosamine pyrophosphorylase / glucosamine-1-phosphate N-acetyltransferase: glmU (TepiRe1_0093).
4. N-Acetyl-alpha-D-glucosamine 1-phosphate <=> UDP-N-acetyl-alpha-D-glucosamine. UTP + N-Acetyl-alpha-D-glucosamine 1-phosphate <=> Diphosphate + UDP-N-acetyl-alpha-D-glucosamine (R00416, EC 2.7.7.23). Catalysed by bifunctional UDP-N-acetylglucosamine pyrophosphorylase / glucosamine-1-phosphate N-acetyltransferase: glmU.
5. UDP-N-acetyl-alpha-D-glucosamine <=> UDP-N-acetyl-3-(1-carboxyvinyl)-D-glucosamine. Phosphoenolpyruvate + UDP-N-acetyl-alpha-D-glucosamine <=> UDP-N-acetyl-3-(1-carboxyvinyl)-D-glucosamine + Orthophosphate (R00660, EC 2.5.1.7). Catalysed by UDP-N-acetylglucosamine 1-carboxyvinyltransferase: murA (TepiRe1_1243), murAA (TepiRe1_2231).
6. UDP-N-acetyl-3-(1-carboxyvinyl)-D-glucosamine <=> UDP-N-acetylmuramate. UDP-N-acetylmuramate + NAD+ <=> UDP-N-acetyl-3-(1-carboxyvinyl)-D-glucosamine + NADH + H+ (R03191, EC 1.3.1.98). Catalysed by UDP-N-acetylmuramate dehydrogenase: murB (TepiRe1_0754). Alternatively: UDP-N-acetylmuramate + NADP+ <=> UDP-N-acetyl-3-(1-carboxyvinyl)-D-glucosamine + NADPH + H+ (R03192, EC 1.3.1.98). Catalysed by UDP-N-acetylmuramate dehydrogenase: murB.

Guanine ribonucleotide biosynthesis, IMP => GDP,GTP (module M00050, partly present):
1. IMP <=> Xanthosine 5'-phosphate. IMP + NAD+ + H2O <=> Xanthosine 5'-phosphate + NADH + H+ (R01130, EC 1.1.1.205). Catalysed by IMP dehydrogenase: guaB (TepiRe1_2354).
2. Xanthosine 5'-phosphate <=> GMP. ATP + Xanthosine 5'-phosphate + Ammonia <=> AMP + Diphosphate + GMP (R01230, EC 6.3.5.2). Catalysed by GMP synthase (glutamine-hydrolysing): guaA (TepiRe1_1855). Alternatively: ATP + Xanthosine 5'-phosphate + L-Glutamine + H2O <=> AMP + Diphosphate + GMP + L-Glutamate (R01231, EC 6.3.5.2). Catalysed by GMP synthase (glutamine-hydrolysing): guaA.
3. GMP <=> GDP. ATP + GMP <=> ADP + GDP (R00332, EC 2.7.4.8). Catalysed by guanylate kinase: gmk (TepiRe1_1584).
4. GDP <=> GTP. Reaction R00330.

Galacturonate degradation, bacteria, galacturonate => pyruvate + glyceraldehyde-3P (module M00631, partly present):
1. D-Galacturonate <=> D-Tagaturonate. Reaction R01983.
2. D-Tagaturonate <=> D-Altronate. D-Altronate + NAD+ <=> D-Tagaturonate + NADH + H+ (R02555, EC 1.1.1.58). Catalysed by tagaturonate reductase: uxaB (TepiRe1_1705).
3. D-Altronate <=> 2-Dehydro-3-deoxy-D-gluconate. D-Altronate <=> 2-Dehydro-3-deoxy-D-gluconate + H2O (R01540, EC 4.2.1.7). Catalysed by altronate hydrolase: uxaA (TepiRe1_1704).
4. 2-Dehydro-3-deoxy-D-gluconate <=> 2-Dehydro-3-deoxy-6-phospho-D-gluconate. ATP + 2-Dehydro-3-deoxy-D-gluconate <=> ADP + 2-Dehydro-3-deoxy-6-phospho-D-gluconate (R01541, EC 2.7.1.45). Catalysed by 2-dehydro-3-deoxygluconokinase: TepiRe1_1976.
5. 2-Dehydro-3-deoxy-6-phospho-D-gluconate <=> Pyruvate + D-Glyceraldehyde 3-phosphate. 2-Dehydro-3-deoxy-6-phospho-D-gluconate <=> D-Glyceraldehyde 3-phosphate + Pyruvate (R05605, EC 4.1.2.14). Catalysed by 2-dehydro-3-deoxyphosphogluconate aldolase / (4S)-4-hydroxy-2-oxoglutarate aldolase: TepiRe1_1977.

Pyrimidine deoxyribonucleotide biosynthesis, UDP => dTTP (module M00938, partly present):
1. UDP <=> dUDP. dUDP + Thioredoxin disulfide + H2O <=> Thioredoxin + UDP (R02018, EC 1.17.4.1). Catalysed by ribonucleoside-diphosphate reductase alpha chain: TepiRe1_2363.
2. dUDP <=> dUTP. Reaction R02331.
3. dUTP <=> dUMP. dUTP + H2O <=> dUMP + Diphosphate (R02100, EC 3.6.1.23). Catalysed by dUTP diphosphatase: dut (TepiRe1_1390).
4. dUMP <=> dTMP. 5,10-Methylenetetrahydrofolate + dUMP + NADPH + H+ <=> Tetrahydrofolate + dTMP + NADP+ (R06613, EC 2.1.1.148). Catalysed by thymidylate synthase (FAD): thyX (TepiRe1_2338).
5. dTMP <=> dTDP. ATP + dTMP <=> ADP + dTDP (R02094, EC 2.7.4.9). Catalysed by dTMP kinase: tmk (TepiRe1_0010).
6. dTDP <=> dTTP. Reaction R02093.

GDP-D-Rha4N biosynthesis, Fru-6P => GDP-D-Rha4N (module M01006, partly present):
1. D-Fructose 6-phosphate <=> D-Mannose 6-phosphate. D-Mannose 6-phosphate <=> D-Fructose 6-phosphate (R00772, EC 5.3.1.8). Catalysed by glucose/mannose-6-phosphate isomerase: TepiRe1_0750, TepiRe1_0806.
2. D-Mannose 6-phosphate <=> D-Mannose 1-phosphate. Reaction R01818 (algC), as in step 2 of module M01015.
3. D-Mannose 1-phosphate <=> GDP-mannose. Reaction R00885 (TepiRe1_0641), as in step 3 of module M01015.
4. GDP-mannose <=> GDP-4-dehydro-6-deoxy-D-mannose. Reaction R00888.
5. GDP-4-dehydro-6-deoxy-D-mannose <=> GDP-4-amino-4,6-dideoxy-alpha-D-mannose. GDP-4-amino-4,6-dideoxy-alpha-D-mannose + 2-Oxoglutarate <=> GDP-4-dehydro-6-deoxy-D-mannose + L-Glutamate (R10460, EC 2.6.1.102). Catalysed by perosamine synthetase: TepiRe1_1909.

Phenylalanine biosynthesis, chorismate => phenylpyruvate => phenylalanine (module M00024, partly present):
1. Chorismate <=> Prephenate (R01715, EC 5.4.99.5). Catalysed by chorismate mutase: TepiRe1_1603.
2. Prephenate <=> Phenylpyruvate. Prephenate <=> Phenylpyruvate + H2O + CO2 (R01373, EC 4.2.1.51). Catalysed by prephenate dehydratase: TepiRe1_2658.
3. Phenylpyruvate <=> L-Phenylalanine. L-Phenylalanine + 2-Oxoglutarate <=> Phenylpyruvate + L-Glutamate (R00694, EC 2.6.1.1, 2.6.1.9). Catalysed by aspartate aminotransferase: TepiRe1_1442; histidinol-phosphate aminotransferase: hisC, TepiRe1_2197.

Tyrosine biosynthesis, chorismate => HPP => tyrosine (module M00025, partly present):
1. Chorismate <=> Prephenate. Reaction R01715 (TepiRe1_1603), as in step 1 of module M00024.
2. Prephenate <=> 3-(4-Hydroxyphenyl)pyruvate. Prephenate + NAD+ <=> 3-(4-Hydroxyphenyl)pyruvate + CO2 + NADH + H+ (R01728, EC 1.3.1.12). Catalysed by prephenate dehydrogenase: TepiRe1_2660.
3. 3-(4-Hydroxyphenyl)pyruvate <=> L-Tyrosine. L-Tyrosine + 2-Oxoglutarate <=> 3-(4-Hydroxyphenyl)pyruvate + L-Glutamate (R00734, EC 2.6.1.1, 2.6.1.9). Catalysed by aspartate aminotransferase: TepiRe1_1442; histidinol-phosphate aminotransferase: hisC, TepiRe1_2197.

Pyrimidine ribonucleotide biosynthesis, UMP => UDP/UTP,CDP/CTP (module M00052, partly present):
1. UMP <=> UDP. ATP + UMP <=> ADP + UDP (R00158, EC 2.7.4.22). Catalysed by uridylate kinase: pyrH (TepiRe1_1367).
2. UDP <=> UTP. Reaction R00156.
3. UTP <=> CTP. ATP + UTP + Ammonia <=> ADP + Orthophosphate + CTP (R00571, EC 6.3.4.2). Catalysed by CTP synthase: pyrG (TepiRe1_2644). Alternatively: ATP + UTP + L-Glutamine + H2O <=> ADP + Orthophosphate + CTP + L-Glutamate (R00573, EC 6.3.4.2). Catalysed by CTP synthase: pyrG.
4. CTP <=> CDP. Reaction R00570.

Isoleucine biosynthesis, pyruvate => 2-oxobutanoate (module M00535, partly present):
1. Pyruvate <=> (R)-2-Methylmalate. Reaction R07399.
2. (R)-2-Methylmalate <=> 2-Methylmaleate. (R)-2-Methylmalate <=> 2-Methylmaleate + H2O (R03896, EC 4.2.1.35). Catalysed by 3-isopropylmalate/(R)-2-methylmalate dehydratase large subunit: leuC; 3-isopropylmalate/(R)-2-methylmalate dehydratase small subunit: leuD.
3. 2-Methylmaleate <=> D-erythro-3-Methylmalate. 2-Methylmaleate + H2O <=> D-erythro-3-Methylmalate (R03898, EC 4.2.1.35). Catalysed by 3-isopropylmalate/(R)-2-methylmalate dehydratase large subunit: leuC; 3-isopropylmalate/(R)-2-methylmalate dehydratase small subunit: leuD.
4. D-erythro-3-Methylmalate <=> 2-Oxobutanoate. 2-Oxobutanoate + CO2 + NADH + H+ <=> D-erythro-3-Methylmalate + NAD+ (R00994, EC 1.1.1.85). Catalysed by 3-isopropylmalate dehydrogenase: leuB.

Fatty acid biosynthesis, initiation (module M00082, partly present):
1. Acetyl-CoA <=> Malonyl-CoA. Reaction R00742.
2. Malonyl-CoA <=> Malonyl-[acyl-carrier protein]. Malonyl-CoA + Acyl-carrier protein <=> CoA + Malonyl-[acyl-carrier protein] (R01626, EC 2.3.1.39). Catalysed by [acyl-carrier-protein] S-malonyltransferase: fabD (TepiRe1_1299).
3. From the substrate of step 1: Acetyl-CoA <=> Acetyl-[acyl-carrier protein]. Reaction R01624.
4. Acetyl-[acyl-carrier protein] + Malonyl-[acyl-carrier protein] <=> Acetoacetyl-[acp]. Reaction R04355 (fabF), as in step 1 of module M00083.
- Alternative to steps 3-4: Acetyl-CoA + Malonyl-[acyl-carrier protein] <=> Acetoacetyl-[acp]. Acetyl-CoA + Malonyl-[acyl-carrier protein] <=> Acetoacetyl-[acp] + CoA + CO2 (R10707, EC 2.3.1.180). Catalysed by 3-oxoacyl-[acyl-carrier-protein] synthase III: fabHA (TepiRe1_1297), TepiRe1_1913, fabH (TepiRe1_1915).

Proline metabolism (module M00972, partly present):
1. L-Ornithine <=> L-Glutamate 5-semialdehyde. L-Ornithine + 2-Oxoglutarate <=> L-Glutamate 5-semialdehyde + L-Glutamate (R00667, EC 2.6.1.13). Catalysed by ornithine--oxo-acid transaminase: rocD (TepiRe1_1063).
2. L-Glutamate 5-semialdehyde <=> (S)-1-Pyrroline-5-carboxylate. L-Glutamate 5-semialdehyde <=> (S)-1-Pyrroline-5-carboxylate + H2O (R03314). Non-enzymatic.
3. (S)-1-Pyrroline-5-carboxylate <=> L-Proline. L-Proline + NAD+ <=> (S)-1-Pyrroline-5-carboxylate + NADH + H+ (R01248, EC 1.5.1.2). Catalysed by pyrroline-5-carboxylate reductase: proI. Alternatively: Reaction R01251 (proI), as in step 4 of module M00015.
4. L-Proline <=> (S)-1-Pyrroline-5-carboxylate. Reaction R01253.

Serine biosynthesis, glycerate-3P => serine (module M00020, partly present):
1. 3-Phospho-D-glycerate <=> 3-Phosphonooxypyruvate. 3-Phospho-D-glycerate + NAD+ <=> 3-Phosphonooxypyruvate + NADH + H+ (R01513, EC 1.1.1.95). Catalysed by D-3-phosphoglycerate dehydrogenase / 2-oxoglutarate reductase: TepiRe1_0482, serA (TepiRe1_1539), TepiRe1_2308.
2. 3-Phosphonooxypyruvate <=> O-Phospho-L-serine. O-Phospho-L-serine + 2-Oxoglutarate <=> 3-Phosphonooxypyruvate + L-Glutamate (R04173, EC 2.6.1.52). Catalysed by phosphoserine aminotransferase: serC (TepiRe1_0164).
3. O-Phospho-L-serine <=> L-Serine. Reaction R00582.

Propanoyl-CoA metabolism, propanoyl-CoA => succinyl-CoA (module M00741, partly present):
1. Propanoyl-CoA <=> (S)-Methylmalonyl-CoA. Reaction R01859.
2. (S)-Methylmalonyl-CoA <=> (R)-Methylmalonyl-CoA. (R)-Methylmalonyl-CoA <=> (S)-Methylmalonyl-CoA (R02765, EC 5.1.99.1). Catalysed by methylmalonyl-CoA/ethylmalonyl-CoA epimerase: TepiRe1_1420.
3. (R)-Methylmalonyl-CoA <=> Succinyl-CoA (R00833, EC 5.4.99.2). Catalysed by methylmalonyl-CoA mutase, N-terminal domain: mutB (TepiRe1_1417); methylmalonyl-CoA mutase, C-terminal domain: mamA (TepiRe1_1418).

Guanine ribonucleotide degradation, GMP => Urate (module M00959, partly present):
1. GMP <=> Guanosine. GMP + H2O <=> Guanosine + Orthophosphate (R01227, EC 3.1.3.5). Catalysed by 5'/3'-nucleotidase: surE (TepiRe1_1445).
2. Guanosine <=> Guanine. Guanosine + Orthophosphate <=> Guanine + alpha-D-Ribose 1-phosphate (R02147, EC 2.4.2.1). Catalysed by purine-nucleoside phosphorylase: pupG (TepiRe1_2145).
3. Guanine <=> Xanthine. Reaction R01676.
4. Xanthine <=> Urate. Reaction R02103 or R02107.

UDP-GalNAcA biosynthesis, UDP-GlcNAc => UDP-GalNAcA (module M01036, partly present):
1. UDP-N-acetyl-alpha-D-glucosamine <=> UDP-N-acetyl-2-amino-2-deoxy-D-glucuronate. UDP-N-acetyl-alpha-D-glucosamine + 2 NAD+ + H2O <=> UDP-N-acetyl-2-amino-2-deoxy-D-glucuronate + 2 NADH + 2 H+ (R00421, EC 1.1.1.136). Catalysed by UDP-N-acetyl-D-glucosamine/UDP-N-acetyl-D-galactosamine dehydrogenase: TepiRe1_1907.
2. UDP-N-acetyl-2-amino-2-deoxy-D-glucuronate <=> UDP-N-acetyl-D-galactosaminuronic acid. Reaction R08706.
3. From the substrate of step 1: UDP-N-acetyl-alpha-D-glucosamine <=> UDP-N-acetyl-D-galactosamine. Reaction R00418.
4. UDP-N-acetyl-D-galactosamine <=> UDP-N-acetyl-D-galactosaminuronic acid. UDP-N-acetyl-D-galactosamine + 2 NAD+ + H2O <=> UDP-N-acetyl-D-galactosaminuronic acid + 2 NADH + 2 H+ (R06894, EC 1.1.1.-). Catalysed by UDP-N-acetyl-D-glucosamine/UDP-N-acetyl-D-galactosamine dehydrogenase: TepiRe1_1907.

Further reactions:
- Crotonoyl-CoA <=> (S)-3-Hydroxybutanoyl-CoA. (S)-3-Hydroxybutanoyl-CoA <=> Crotonoyl-CoA + H2O (R03026, EC 4.2.1.150). Catalysed by short-chain-enoyl-CoA hydratase: paaF (TepiRe1_1966).
- Pyruvate <=> Phosphoenolpyruvate. ATP + Pyruvate + Orthophosphate <=> AMP + Phosphoenolpyruvate + Diphosphate (R00206, EC 2.7.9.1). Catalysed by pyruvate, orthophosphate dikinase: ppdK (TepiRe1_1218).
- 2-Oxoglutarate + Acetyl-CoA <=> (R)-2-Hydroxybutane-1,2,4-tricarboxylate. Acetyl-CoA + H2O + 2-Oxoglutarate <=> (R)-2-Hydroxybutane-1,2,4-tricarboxylate + CoA (R00271, EC 2.3.3.14). Catalysed by homocitrate synthase NifV: leuA (TepiRe1_0166).
- (R)-3-Hydroxybutanoyl-CoA <=> Crotonoyl-CoA. (R)-3-Hydroxybutanoyl-CoA <=> Crotonoyl-CoA + H2O (R03027, EC 4.2.1.55). Catalysed by 3-hydroxybutyryl-CoA dehydratase: TepiRe1_1968.
- (2S)-Ethylmalonyl-CoA <=> (2R)-Ethylmalonyl-CoA (R09979, EC 5.1.99.1). Catalysed by methylmalonyl-CoA/ethylmalonyl-CoA epimerase: TepiRe1_1420.
- 2-Oxoglutarate <=> L-Glutamate. L-Glutamate + NADP+ + H2O <=> 2-Oxoglutarate + Ammonia + NADPH + H+ (R00248, EC 1.4.1.13). Catalysed by glutamate synthase (NADPH) small chain: sudA (TepiRe1_0414).
- L-Glutamate <=> L-threo-3-Methylaspartate. L-threo-3-Methylaspartate <=> L-Glutamate (R00262, EC 5.4.99.1). Catalysed by methylaspartate mutase sigma subunit: mamA (TepiRe1_0117); methylaspartate mutase epsilon subunit: glmE (TepiRe1_0119).
- L-threo-3-Methylaspartate <=> Mesaconate. L-threo-3-Methylaspartate <=> Mesaconate + Ammonia (R03696, EC 4.3.1.2). Catalysed by methylaspartate ammonia-lyase: TepiRe1_0120.
- D-Erythrose 4-phosphate + Glycerone phosphate <=> Sedoheptulose 1,7-bisphosphate. Sedoheptulose 1,7-bisphosphate <=> Glycerone phosphate + D-Erythrose 4-phosphate (R01829, EC 4.1.2.13). Catalysed by fructose-bisphosphate aldolase, class II: TepiRe1_0298, fba, TepiRe1_2307.
- L-Methionine <=> S-Adenosyl-L-methionine. Orthophosphate + Diphosphate + S-Adenosyl-L-methionine <=> ATP + L-Methionine + H2O (R00177, EC 2.5.1.6). Catalysed by S-adenosylmethionine synthetase: metK (TepiRe1_1836).
- S-Methyl-5-thio-D-ribose 1-phosphate <=> S-Methyl-5-thio-D-ribulose 1-phosphate (R04420, EC 5.3.1.23). Catalysed by methylthioribose-1-phosphate isomerase: mtnA (TepiRe1_0437).
- D-Glycerate <=> 2-Phospho-D-glycerate. D-Glycerate + ATP <=> 2-Phospho-D-glycerate + ADP (R08572, EC 2.7.1.165). Catalysed by glycerate 2-kinase: garK (TepiRe1_2304).
- L-Glutamate <=> L-Glutamyl-tRNA(Glu). tRNA(Glu) + L-Glutamate + ATP <=> L-Glutamyl-tRNA(Glu) + Diphosphate + AMP (R05578, EC 6.1.1.24). Catalysed by nondiscriminating glutamyl-tRNA synthetase: gltX (TepiRe1_1817).
- 2-Phosphoglycolate <=> Glycolate. 2-Phosphoglycolate + H2O <=> Glycolate + Orthophosphate (R01334, EC 3.1.3.18). Catalysed by phosphoglycolate phosphatase: TepiRe1_1774.
- Uridine <=> alpha-D-Ribose 1-phosphate. Uridine + Orthophosphate <=> Uracil + alpha-D-Ribose 1-phosphate (R01876, EC 2.4.2.2). Catalysed by pyrimidine-nucleoside phosphorylase: pdp (TepiRe1_2147).
- D-Ribulose 1-phosphate <=> Glycerone phosphate. D-Ribulose 1-phosphate <=> Glycerone phosphate + Glycolaldehyde (R12696, EC 4.1.2.17). Catalysed by L-fuculose-phosphate aldolase: TepiRe1_0481.
- Adenylyl-[sulfur-carrier protein] <=> Thiocarboxy-[sulfur-carrier protein]. [Enzyme]-S-sulfanylcysteine + Adenylyl-[sulfur-carrier protein] + Reduced acceptor <=> AMP + Thiocarboxy-[sulfur-carrier protein] + [Enzyme]-cysteine + Acceptor (R07461, EC 2.8.1.4). Catalysed by tRNA uracil 4-sulfurtransferase: thiI (TepiRe1_1719).
- L-Tyrosine <=> Iminoglycine. L-Tyrosine + S-Adenosyl-L-methionine + Reduced acceptor <=> Iminoglycine + 4-Cresol + 5'-Deoxyadenosine + L-Methionine + Acceptor (R10246, EC 4.1.99.19). Catalysed by 2-iminoacetate synthase: TepiRe1_2093.
- Xylitol <=> D-Xylulose. Xylitol + NAD+ <=> D-Xylulose + NADH + H+ (R01896, EC 1.1.1.14). Catalysed by L-iditol 2-dehydrogenase: TepiRe1_0675, TepiRe1_0676, TepiRe1_1881, TepiRe1_2739.
- D-Xylulose <=> D-Xylulose 5-phosphate. ATP + D-Xylulose <=> ADP + D-Xylulose 5-phosphate (R01639, EC 2.7.1.17). Catalysed by xylulokinase: TepiRe1_2209.
- N-Succinyl-LL-2,6-diaminoheptanedioate <=> LL-2,6-Diaminoheptanedioate. N-Succinyl-LL-2,6-diaminoheptanedioate + H2O <=> Succinate + LL-2,6-Diaminoheptanedioate (R02734, EC 3.5.1.18). Catalysed by succinyl-diaminopimelate desuccinylase: TepiRe1_0492, ytjP (TepiRe1_0666), TepiRe1_2415.
- Phenylacetic acid <=> Phenylacetyl-CoA. ATP + Phenylacetic acid + CoA <=> AMP + Diphosphate + Phenylacetyl-CoA (R02539, EC 6.2.1.30). Catalysed by phenylacetate-CoA ligase: paaK (TepiRe1_0635), TepiRe1_0787.
- (3S)-3-Hydroxyadipyl-CoA <=> 3-Oxoadipyl-CoA. (3S)-3-Hydroxyadipyl-CoA + NAD+ <=> 3-Oxoadipyl-CoA + NADH + H+ (R06941, EC 1.1.1.157). Catalysed by 3-hydroxybutyryl-CoA dehydrogenase: TepiRe1_2102.
- Nicotinate D-ribonucleotide <=> Deamino-NAD+. ATP + Nicotinate D-ribonucleotide <=> Diphosphate + Deamino-NAD+ (R03005, EC 2.7.7.18). Catalysed by nicotinate-nucleotide adenylyltransferase: nadD (TepiRe1_1626).
- Deamino-NAD+ <=> NAD+. ATP + Deamino-NAD+ + Ammonia <=> AMP + Diphosphate + NAD+ (R00189, EC 6.3.1.5). Catalysed by NAD+ synthase: nadE (TepiRe1_1279).
- ADP <=> dADP. dADP + Thioredoxin disulfide + H2O <=> Thioredoxin + ADP (R02017, EC 1.17.4.1). Catalysed by ribonucleoside-diphosphate reductase alpha chain: TepiRe1_2363.
- GDP <=> dGDP. dGDP + Thioredoxin disulfide + H2O <=> GDP + Thioredoxin (R02019, EC 1.17.4.1). Catalysed by ribonucleoside-diphosphate reductase alpha chain: TepiRe1_2363.
- CDP <=> dCDP. dCDP + Thioredoxin disulfide + H2O <=> Thioredoxin + CDP (R02024, EC 1.17.4.1). Catalysed by ribonucleoside-diphosphate reductase alpha chain: TepiRe1_2363.
- L-Leucine <=> 4-Methyl-2-oxopentanoate. L-Leucine + 2-Oxoglutarate <=> 4-Methyl-2-oxopentanoate + L-Glutamate (R01090, EC 2.6.1.42). Catalysed by branched-chain amino acid aminotransferase: ilvE.
- Oxaloacetate <=> L-Aspartate. L-Aspartate + 2-Oxoglutarate <=> Oxaloacetate + L-Glutamate (R00355, EC 2.6.1.1). Catalysed by aspartate aminotransferase: TepiRe1_1442.
- CO2 <=> Formylmethanofuran. Formylmethanofuran + 2 Oxidized ferredoxin + H2O <=> Methanofuran + 2 Reduced ferredoxin + CO2 + 2 H+ (R03015, EC 1.2.7.12). Catalysed by formylmethanofuran dehydrogenase subunit E: TepiRe1_0367.
- L-Glutamate <=> N-Acetyl-L-glutamate. Acetyl-CoA + L-Glutamate <=> CoA + N-Acetyl-L-glutamate (R00259, EC 2.3.1.1). Catalysed by amino-acid N-acetyltransferase: TepiRe1_1462.
- Anthraniloyl-CoA <=> 2-Methylquinolin-4-ol. Anthraniloyl-CoA + 2 Malonyl-CoA <=> 2-Methylquinolin-4-ol + 3 CO2 + 3 CoA (R12049, EC 2.3.1.-). Catalysed by acyl carrier protein: TepiRe1_1914.
- Indoleglycerol phosphate <=> Indole. Indoleglycerol phosphate <=> Indole + D-Glyceraldehyde 3-phosphate (R02340, EC 4.2.1.20). Catalysed by tryptophan synthase alpha chain: trpA; tryptophan synthase beta chain: trpB; tryptophan synthase beta chain: trpB.
- 7,8-Dihydroneopterin 3'-triphosphate <=> 6-Carboxy-5,6,7,8-tetrahydropterin. 7,8-Dihydroneopterin 3'-triphosphate + H2O <=> 6-Carboxy-5,6,7,8-tetrahydropterin + Acetaldehyde + Triphosphate (R09959, EC 4.1.2.50). Catalysed by 6-pyruvoyltetrahydropterin/6-carboxytetrahydropterin synthase: TepiRe1_2421.
- Acetyl-CoA <=> 5-Methyl-5,6,7,8-tetrahydromethanopterin. Acetyl-CoA + 5,6,7,8-Tetrahydromethanopterin <=> CoA + 5-Methyl-5,6,7,8-tetrahydromethanopterin + CO (R09096). Catalysed by acetyl-CoA decarbonylase/synthase, CODH/ACS complex subunit delta: acsD; acetyl-CoA decarbonylase/synthase, CODH/ACS complex subunit gamma: acsC.
- 2-Oxo-3-hydroxy-4-phosphobutanoate <=> O-Phospho-4-hydroxy-L-threonine. O-Phospho-4-hydroxy-L-threonine + 2-Oxoglutarate <=> 2-Oxo-3-hydroxy-4-phosphobutanoate + L-Glutamate (R05085, EC 2.6.1.52). Catalysed by phosphoserine aminotransferase: serC.
- Fumarate <=> Succinate. Fumarate + Coenzyme M + Coenzyme B <=> Succinate + Coenzyme M 7-mercaptoheptanoylthreonine-phosphate heterodisulfide (R10660, EC 1.3.4.1). Catalysed by fumarate reductase (CoM/CoB) subunit A: TepiRe1_0453.
- IMP <=> Inosine. IMP + H2O <=> Inosine + Orthophosphate (R01126, EC 3.1.3.5). Catalysed by 5'/3'-nucleotidase: surE.
- AMP <=> Adenosine. AMP + H2O <=> Adenosine + Orthophosphate (R00183, EC 3.1.3.5). Catalysed by 5'/3'-nucleotidase: surE.
- Inosine <=> Hypoxanthine. Inosine + Orthophosphate <=> Hypoxanthine + alpha-D-Ribose 1-phosphate (R01863, EC 2.4.2.1). Catalysed by purine-nucleoside phosphorylase: pupG.
- Thiamin monophosphate <=> Thiamine. Thiamin monophosphate + H2O <=> Thiamine + Orthophosphate (R02135, EC 3.1.3.1, 3.1.3.100). Catalysed by alkaline phosphatase: TepiRe1_0171, TepiRe1_0172; ribosome biogenesis GTPase / thiamine phosphate phosphatase: rsgA (TepiRe1_0945).
- Thiamine <=> Thiamin diphosphate. ATP + Thiamine <=> AMP + Thiamin diphosphate (R00619, EC 2.7.6.2). Catalysed by thiamine pyrophosphokinase: TepiRe1_1106.
- 2-trans,6-trans-Farnesal <=> Farnesoic acid. 2-trans,6-trans-Farnesal + NAD+ + H2O <=> Farnesoic acid + NADH + H+ (R08146, EC 1.2.1.3). Catalysed by aldehyde dehydrogenase (NAD+): aldB (TepiRe1_0142).
- Dethiobiotin <=> Biotin. Dethiobiotin + Sulfur donor + 2 S-Adenosyl-L-methionine + 2 e- + 2 H+ <=> Biotin + 2 L-Methionine + 2 5'-Deoxyadenosine (R01078, EC 2.8.1.6). Catalysed by biotin synthase: TepiRe1_0239.
- L-Threonine <=> 2-Oxobutanoate. L-Threonine <=> 2-Oxobutanoate + Ammonia (R00996, EC 4.3.1.19). Catalysed by threonine dehydratase: TepiRe1_0175.
- 7,8-Dihydroneopterin 3'-triphosphate <=> 6-Pyruvoyltetrahydropterin. 7,8-Dihydroneopterin 3'-triphosphate <=> 6-Pyruvoyltetrahydropterin + Triphosphate (R04286, EC 4.2.3.12). Catalysed by 6-pyruvoyltetrahydropterin/6-carboxytetrahydropterin synthase: TepiRe1_2421.
- Carbamoyl phosphate <=> L-Citrulline. Carbamoyl phosphate + L-Ornithine <=> Orthophosphate + L-Citrulline (R01398, EC 2.1.3.3). Catalysed by ornithine carbamoyltransferase: argF (TepiRe1_0247).
- (2R)-3-Sulfolactate <=> 3-Sulfopyruvate. (2R)-3-Sulfolactate + NAD+ <=> 3-Sulfopyruvate + NADH + H+ (R07136, EC 1.1.1.337). Catalysed by L-2-hydroxycarboxylate dehydrogenase (NAD+): mdh (TepiRe1_1949).
- D-Fructuronate <=> D-Mannonate. D-Mannonate + NAD+ <=> D-Fructuronate + NADH + H+ (R02454, EC 1.1.1.57). Catalysed by fructuronate reductase: TepiRe1_1893.
- Sedoheptulose 7-phosphate <=> D-glycero-beta-D-manno-Heptose 7-phosphate (R05645, EC 5.3.1.28). Catalysed by D-sedoheptulose 7-phosphate isomerase: TepiRe1_0778.
- Ascorbate <=> L-Ascorbate 6-phosphate. Protein N(pi)-phospho-L-histidine + Ascorbate <=> Protein histidine + L-Ascorbate 6-phosphate (R07671, EC 2.7.1.194). Catalysed by ascorbate PTS system EIIB component: TepiRe1_2175; ascorbate PTS system EIIC component: TepiRe1_2174.
- Dimethylamine <=> 2-(Methylthio)ethanesulfonate. Dimethylamine + Coenzyme M <=> 2-(Methylthio)ethanesulfonate + Methylamine (R09999, EC 2.1.1.247, 2.1.1.249). Catalysed by dimethylamine corrinoid protein: TepiRe1_0328.
- L-Serine <=> Pyruvate. L-Serine <=> Pyruvate + Ammonia (R00220, EC 4.3.1.17, 4.3.1.19). Catalysed by L-serine dehydratase: TepiRe1_0443; threonine dehydratase: TepiRe1_0175.
- 3-Aminopropanal <=> beta-Alanine. 3-Aminopropanal + NAD+ + H2O <=> beta-Alanine + NADH + H+ (R00904, EC 1.2.1.3). Catalysed by aldehyde dehydrogenase (NAD+): aldB.
- UDP-N-acetyl-2-amino-2-deoxy-D-glucuronate <=> UDP-2-acetamido-2-deoxy-alpha-D-ribo-hex-3-uluronate. UDP-N-acetyl-2-amino-2-deoxy-D-glucuronate + NAD+ <=> UDP-2-acetamido-2-deoxy-alpha-D-ribo-hex-3-uluronate + NADH + H+ (R10140, EC 1.1.1.335). Catalysed by UDP-N-acetyl-2-amino-2-deoxyglucuronate dehydrogenase: TepiRe1_1712.
- Decaprenol phosphate + UDP-N-acetyl-D-glucosamine <=> GlcNAc-pyrophosphoryldecaprenol. UDP-N-acetyl-D-glucosamine + Decaprenol phosphate <=> UMP + GlcNAc-pyrophosphoryldecaprenol (R12075, EC 2.7.8.35). Catalysed by UDP-GlcNAc:undecaprenyl-phosphate/decaprenyl-phosphate GlcNAc-1-phosphate transferase: TepiRe1_2080, tagO (TepiRe1_2250).
- AMP <=> ADP. ATP + AMP <=> 2 ADP (R00127, EC 2.7.4.3). Catalysed by adenylate kinase: adk (TepiRe1_0223).
- N4-Acetylaminobutanal <=> 4-Acetamidobutanoate. N4-Acetylaminobutanal + NAD+ + H2O <=> 4-Acetamidobutanoate + NADH + H+ (R05050, EC 1.2.1.3). Catalysed by aldehyde dehydrogenase (NAD+): aldB.
- D-Ribulose 5-phosphate <=> D-Arabinose 5-phosphate. D-Arabinose 5-phosphate <=> D-Ribulose 5-phosphate (R01530, EC 5.3.1.13). Catalysed by arabinose-5-phosphate isomerase: TepiRe1_1942.
- 1-Acyl-sn-glycerol 3-phosphate <=> Phosphatidate. Phosphatidate + CoA <=> 1-Acyl-sn-glycerol 3-phosphate + Acyl-CoA (R02241, EC 2.3.1.51). Catalysed by 1-acyl-sn-glycerol-3-phosphate acyltransferase: TepiRe1_0170, TepiRe1_1455.
- 2,5-Dioxopentanoate <=> 2-Oxoglutarate. 2,5-Dioxopentanoate + NADP+ + H2O <=> 2-Oxoglutarate + NADPH + H+ (R00264, EC 1.2.1.3). Catalysed by aldehyde dehydrogenase (NAD+): aldB.
- Sedoheptulose 7-phosphate <=> D-glycero-alpha-D-manno-Heptose 7-phosphate (R09769, EC 5.3.1.28). Catalysed by D-sedoheptulose 7-phosphate isomerase: TepiRe1_0778.
- alpha-D-Glucose 6-phosphate <=> D-Glucose 1-phosphate. D-Glucose 1-phosphate <=> alpha-D-Glucose 6-phosphate (R00959, EC 5.4.2.2). Catalysed by phosphomannomutase / phosphoglucomutase: algC.
- Phosphatidate <=> CDP-diacylglycerol. CTP + Phosphatidate <=> Diphosphate + CDP-diacylglycerol (R01799, EC 2.7.7.41). Catalysed by phosphatidate cytidylyltransferase: TepiRe1_1370.
- L-Arogenate <=> L-Phenylalanine. L-Arogenate <=> L-Phenylalanine + H2O + CO2 (R00691, EC 4.2.1.51). Catalysed by prephenate dehydratase: TepiRe1_2658.
- L-Histidine <=> D-Histidine (R12313, EC 5.1.1.24). Catalysed by histidine racemase: TepiRe1_0835.
- L-Glutamate 5-semialdehyde <=> L-Glutamate. L-Glutamate 5-semialdehyde + NADP+ + H2O <=> L-Glutamate + NADPH + H+ (R13148, EC 1.2.1.88). Catalysed by 1-pyrroline-5-carboxylate dehydrogenase: rocA (TepiRe1_0048).
- CO <=> Acetyl-CoA. Acetyl-CoA + Tetrahydrosarcinapterin <=> CoA + 5-Methyl-H4SPT + CO (R10219). Catalysed by acetyl-CoA decarbonylase/synthase, CODH/ACS complex subunit delta: acsD; acetyl-CoA decarbonylase/synthase, CODH/ACS complex subunit gamma: acsC.
- D-Glucose 1-phosphate <=> D-Glucose 6-phosphate (R08639, EC 5.4.2.2). Catalysed by phosphomannomutase / phosphoglucomutase: algC.
- UDP-glucuronate <=> UDP-D-galacturonate (R01385, EC 5.1.3.6). Catalysed by UDP-glucuronate 4-epimerase: capI (TepiRe1_1906).
- UDP-N-acetyl-alpha-D-glucosamine <=> UDP-N-acetyl-D-mannosamine (R00420, EC 5.1.3.14). Catalysed by UDP-N-acetylglucosamine 2-epimerase (non-hydrolysing): rffE (TepiRe1_2249).
- Ubiquinone + NADH + H+ => Ubiquinol + NAD+. Ubiquinone + NADH + H+ + 4 H+ <=> Ubiquinol + NAD+ + 4 H+ (R11945, EC 7.1.1.2). Catalysed by NADH-quinone oxidoreductase subunit E: hndA (TepiRe1_2037), TepiRe1_2701; NADH-quinone oxidoreductase subunit F: TepiRe1_2700; NADH-quinone oxidoreductase subunit G: hndD (TepiRe1_2699).
- D-Ribose 5-phosphate <=> 5-Phospho-alpha-D-ribose 1-diphosphate. ATP + D-Ribose 5-phosphate <=> AMP + 5-Phospho-alpha-D-ribose 1-diphosphate (R01049, EC 2.7.6.1). Catalysed by ribose-phosphate pyrophosphokinase: prs (TepiRe1_0094).
- ADP + Orthophosphate <=> ATP + H2O. ATP + H2O <=> ADP + Orthophosphate (R00086, EC 3.6.1.15). Catalysed by nucleoside-triphosphatase: TepiRe1_0469.
- D-Ribose 5-phosphate + D-Glyceraldehyde 3-phosphate + L-Glutamine <=> Pyridoxal phosphate. D-Ribose 5-phosphate + D-Glyceraldehyde 3-phosphate + L-Glutamine <=> Pyridoxal phosphate + L-Glutamate + 3 H2O + Orthophosphate (R10089, EC 4.3.3.6). Catalysed by pyridoxal 5'-phosphate synthase pdxS subunit: pdxS (TepiRe1_2728).
- 2-Oxoadipate <=> Glutaryl-CoA. 2-Oxoadipate + CoA + NAD+ <=> Glutaryl-CoA + CO2 + NADH + H+ (R01933, EC 1.2.1.-). Catalysed by dihydrolipoyl dehydrogenase: acoL, LPD.
